One subsystem of Generated from BioCyc Pathway/Genome Database (bernardnguyen/RetSynth), a genome-scale metabolic model of an organism or community that the file does not name: 7 reactions and 5 genes.

reaction | equation | compartment | EC | gene rule | PMID
RXN-15328 | cyanidin 3-O-beta-D-p-coumaroylglucoside + UDP-alpha-D-xylose → cyanidin 3-O-beta-D-(p-coumaroyl)-sambubioside + UDP | CCO-CYTOSOL | 2.4.2.- | G-17977 | -
RXN-15330 | cyanidin 3-O-beta-D-(p-coumaroyl)-sambubioside + UDP-alpha-D-glucose → cyanidin 3-O-[2''-O-(xylosyl)-6''-O-(p-coumaroyl) glucoside] 5-O-glucoside + UDP | CCO-CYTOSOL | 2.4.1.- | G-17985 | -
RXN-15331 | cyanidin 3-O-[2''-O-(xylosyl)-6''-O-(p-coumaroyl) glucoside] 5-O-glucoside + malonyl-CoA + H+ → cyanidin 3-O-[2''-O-(xylosyl)-6''-O-(p-coumaroyl) glucoside] 5-O-malonylglucoside + CoA | CCO-CYTOSOL | 2.3.1.- | G-17984 | -
RXN-15332-CPD-16538/1-O-SINAPOYL-BETA-D-GLUCOSE//CPD-16539/ALPHA-GLUCOSE.63. | cyanidin 3-O-[2''-O-(xylosyl)-6''-O-(p-coumaroyl) glucoside] 5-O-malonylglucoside + 1-O-sinapoyl-beta-D-glucose → cyanidin 3-O-[2''-O-(2'''-O-(sinapoyl) xylosyl) 6''-O-(p-coumaroyl) glucoside] 5-O-[6''''-O-(malonyl) glucoside + alpha-D-glucopyranose | CCO-CYTOSOL | 2.3.1.- | AT2G23000 | -
cyanidin 3-O-[2"-O-(2"'-O-(sinapoyl) xylosyl) 6"-O-(p-O-(glucosyl)-p-coumaroyl) glucoside] 5-O-[6""-O-(malonyl) glucoside] acylglucose glucosyltransferase | cyanidin 3-O-[2''-O-(2'''-O-(sinapoyl) xylosyl) 6''-O-(p-coumaroyl) glucoside] 5-O-[6''''-O-(malonyl) glucoside + 1-O-sinapoyl-beta-D-glucose → cyanidin 3-O-[2''-O-(2'''-O-(sinapoyl) xylosyl) 6''-O-(p-O-(glucosyl)-p-coumaroyl) glucoside] 5-O-[6''''-O-(malonyl) glucoside + sinapate + H+ | CCO-CYTOSOL | 2.4.1.- | G-17988 | -
RXN-15332-CPD-16538/1-O-SINAPOYL-BETA-D-GLUCOSE//CPD-16539/GLC.53. | cyanidin 3-O-[2''-O-(xylosyl)-6''-O-(p-coumaroyl) glucoside] 5-O-malonylglucoside + 1-O-sinapoyl-beta-D-glucose → cyanidin 3-O-[2''-O-(2'''-O-(sinapoyl) xylosyl) 6''-O-(p-coumaroyl) glucoside] 5-O-[6''''-O-(malonyl) glucoside + beta-D-glucopyranose | CCO-CYTOSOL | 2.3.1.- | AT2G23000 | -
RXN-15332 | cyanidin 3-O-[2''-O-(xylosyl)-6''-O-(p-coumaroyl) glucoside] 5-O-malonylglucoside + 1-O-sinapoyl-beta-D-glucose → cyanidin 3-O-[2''-O-(2'''-O-(sinapoyl) xylosyl) 6''-O-(p-coumaroyl) glucoside] 5-O-[6''''-O-(malonyl) glucoside + D-glucopyranose | CCO-CYTOSOL | 2.3.1.- | AT2G23000 | -

Genes: G-17977, G-17984, G-17985, G-17988, AT2G23000

Subsystem: anthocyanidin modification (Arabidopsis)